Gut microbiome atlas model msp_0150c: Butanoate metabolism
Organism: [Clostridium] methylpentosum (metagenomic species pangenome msp_0150c)
12 reactions.
The model file names no subsystems; reactions are grouped by the subsystem or pathway that their identifiers have in BiGG, VMH, KEGG or MetaCyc, so a group may be only a fragment of its pathway.

- NAD + CoA + Butanal → NADH + H+ + Butyryl-CoA in the cytosol. butyraldehyde:NAD+ oxidoreductase (CoA-acetylating) (EC 1.2.1.10, 1.2.1.57), no gene assigned.
- Phosphate + H+ + Butyryl-CoA ⇌ CoA + Butanoylphosphate in the cytosol. Butanoyl-CoA:orthophosphate butanoyltransferase (EC 2.3.1.19), no gene assigned.
- Acetate + Butyryl-CoA → Acetyl-CoA + Butyrate in the cytosol. Butanoyl-CoA:acetate CoA-transferase (EC 2.8.3.8), no gene assigned.
- Acetyl-CoA + 4-Hydroxybutanoate ⇌ Acetate + 4-Hydroxybutyryl-CoA in the cytosol. acetyl-CoA: 4-hydroxybutanoate CoA transferase (EC 2.8.3.-), no gene assigned.
- 4-Hydroxybutyryl-CoA ⇌ H2O + 3-Butenoyl-CoA in the cytosol. 4-hydroxybutyryl-CoA dehydratase (EC 4.2.1.120), no gene assigned.
- 3-Butenoyl-CoA ⇌ Crotonyl-CoA in the cytosol. Vinylacetyl-CoA delta3-delta2-isomerase (EC 5.3.3.3), no gene assigned.
- NADH + H+ + 4-Oxobutanoate → NAD + 4-Hydroxybutanoate in the cytosol. 4-Hydroxybutanoate:NAD+ oxidoreductase (EC 1.1.1.61), no gene assigned.
- NADH + H+ + DTYL → NAD + ACTN in the cytosol. Acetoin:NAD+ oxidoreductase (EC 1.1.1.5, 1.1.1.4), no gene assigned.
- NADH + H+ + ACTN → NAD + (S,S)-2,3-Butanediol in the cytosol. (S,S)-Butane-2,3-diol:NAD+ oxidoreductase (EC 1.1.1.76), no gene assigned.
- NAD + BDOH ⇌ NADH + H+ + ACTN in the cytosol. (R,R)-Butane-2,3-diol:NAD+ oxidoreductase (EC 1.1.1.4), no gene assigned.
- NADH + H+ + Butanal → NAD + n-Butanol in the cytosol. rxn02527 (EC 1.1.1.-), no gene assigned.
- NADPH + H+ + Butanal ⇌ NADP + n-Butanol in the cytosol. rxn02528 (EC 1.1.1.-), no gene assigned.